FUCDEGRA-NP in an organism or community that the file does not name
Subsystem of agita_genomic (mishakula-group/Dechloromonas_agitata_GSM), a genome-scale metabolic model of an organism or community that the file does not name. It holds 6 reactions and 2 genes.

reaction | equation | compartment | EC | gene rule | PMID
1,2-Ethanediol:NAD+ oxidoreductase | NAD-c0 + 1,2-Ethanediol ⇌ H+-c0 + NADH-c0 + Glycolaldehyde-c0 | cytosol | 1.1.1.77 | NZ_KI912532_1_1578442_1579611 | -
Propane-1,2-diol:NAD+ oxidoreductase | NAD-c0 + 1,2-Propanediol ⇌ H+-c0 + NADH-c0 + L-Lactaldehyde-c0 | cytosol | 1.1.1.77 | NZ_KI912532_1_1578442_1579611 | -
(R)-Propane-1,2-diol:NAD+ oxidoreductase | NAD-c0 + (R)-1,2-Propanediol-c0 ⇌ H+-c0 + NADH-c0 + D-Lactaldehyde-c0 | cytosol | 1.1.1.77 | NZ_KI912532_1_1578442_1579611 | -
L-Rhamnofuranose:NAD+ 1-oxidoreductase | NAD-c0 + L-Rhamnofuranose ⇌ H+-c0 + NADH-c0 + L-Rhamno-1,4-lactone | cytosol | 1.1.1.173 | NZ_KI912532_1_225736_224972 | -
L-fucose:NAD+ 1-oxidoreductase | NAD-c0 + L-Fucose ⇌ H+-c0 + NADH-c0 + L-Fucono-1,5-lactone | cytosol | 1.1.1.173 | NZ_KI912532_1_225736_224972 | -
(S)-Propane-1,2-diol:NAD+ oxidoreductase | NAD-c0 + (S)-Propane-1,2-diol-c0 ⇌ H+-c0 + NADH-c0 + L-Lactaldehyde-c0 | cytosol | 1.1.1.77 | NZ_KI912532_1_1578442_1579611 | -

Genes: NZ_KI912532_1_1578442_1579611, NZ_KI912532_1_225736_224972